One subsystem of azospira_genomic (mishakula-group/community_sampling), a genome-scale metabolic model of an organism or community that the file does not name: 4 reactions and 5 genes.
The model file names no subsystems; reactions are grouped by the subsystem or pathway that their identifiers have in BiGG, VMH, KEGG or MetaCyc, so a group may be only a fragment of its pathway.

- H+0 [oryzae_c] + Pretyrosine0 [oryzae_c] + 0.01 oryzae_AROH_oryzae_c upper bound [fraction_reaction] => H2O0 [oryzae_c] + CO20 [oryzae_c] + L-Phenylalanine0 [oryzae_c]. L-arogenate hydro-lyase (decarboxylating; L-phenylalanine-forming) (EC 4.2.1.51), encoded by oryzae_NC_016616_1_2051248_2052315.
- Chorismate0 [oryzae_c] + 0.01 oryzae_CHORM_oryzae_c upper bound [fraction_reaction] => Prephenate0 [oryzae_c]. Chorismate pyruvatemutase (EC 5.4.99.5), encoded by oryzae_NC_016616_1_2051239_2052315.
- H+0 [oryzae_c] + Prephenate0 [oryzae_c] + 0.01 oryzae_rxn01000_oryzae_c0_oryzae_c upper bound [fraction_reaction] => H2O0 [oryzae_c] + CO20 [oryzae_c] + Phenylpyruvate0 [oryzae_c]. prephenate hydro-lyase (decarboxylating; phenylpyruvate-forming) (EC 4.2.1.51), encoded by oryzae_NC_016616_1_2051248_2052315.
- Oxaloacetate0 [oryzae_c] + Pretyrosine0 [oryzae_c] + 0.01 oryzae_rxn01270_oryzae_c0_oryzae_c upper bound [fraction_reaction] <=> L-Aspartate0 [oryzae_c] + Prephenate0 [oryzae_c] + 0.01 oryzae_rxn01270_oryzae_c0_oryzae_c lower bound [fraction_reaction]. L-arogenate:2-oxoglutarate aminotransferase (EC 2.6.1.57), encoded by oryzae_NC_016616_1_133158_134297 or oryzae_NC_016616_1_2006561_2005374 or oryzae_NC_016616_1_2593136_2591949.

Genes: oryzae_NC_016616_1_2051248_2052315, oryzae_NC_016616_1_2051239_2052315, oryzae_NC_016616_1_133158_134297, oryzae_NC_016616_1_2006561_2005374, oryzae_NC_016616_1_2593136_2591949

Subsystem: L-phenylalanine biosynthesis II